Glycerol-3-phosphate dehydrogenase [NAD(+)], cytoplasmic (gene GPD1, UniProt P21695, HMDBP00837, locus 12q12-q13); also called GPD-C, GPDH-C (part 7 of 162)

Organism: Homo sapiens

Pathways
Cardiolipin Biosynthesis CL(18:1(11Z)/16:0/18:1(9Z)/22:5(4Z,7Z,10Z,13Z,16Z)) (SMP28433); Cardiolipin Biosynthesis CL(18:1(11Z)/16:0/18:1(9Z)/22:5(7Z,10Z,13Z,16Z,19Z)) (SMP28434); Cardiolipin Biosynthesis CL(18:1(11Z)/16:0/18:1(9Z)/22:6(4Z,7Z,10Z,13Z,16Z,19Z)) (SMP28435); Cardiolipin Biosynthesis CL(18:1(11Z)/16:0/18:2(9Z,12Z)/16:0) (SMP28436); Cardiolipin Biosynthesis CL(18:1(11Z)/16:0/18:2(9Z,12Z)/18:1(11Z)) (SMP28437); Cardiolipin Biosynthesis CL(18:1(11Z)/16:0/18:2(9Z,12Z)/18:1(9Z)) (SMP28438); Cardiolipin Biosynthesis CL(18:1(11Z)/16:0/18:2(9Z,12Z)/18:2(9Z,12Z)) (SMP28439); Cardiolipin Biosynthesis CL(18:1(11Z)/16:0/20:4(5Z,8Z,11Z,14Z)/16:0) (SMP28440); Cardiolipin Biosynthesis CL(18:1(11Z)/16:0/20:4(5Z,8Z,11Z,14Z)/18:1(11Z)) (SMP28441); Cardiolipin Biosynthesis CL(18:1(11Z)/16:0/20:4(5Z,8Z,11Z,14Z)/18:1(9Z)) (SMP28442); Cardiolipin Biosynthesis CL(18:1(11Z)/16:0/20:4(5Z,8Z,11Z,14Z)/20:4(5Z,8Z,11Z,14Z)) (SMP28443); Cardiolipin Biosynthesis CL(18:1(11Z)/16:0/22:5(4Z,7Z,10Z,13Z,16Z)/16:0) (SMP28444); Cardiolipin Biosynthesis CL(18:1(11Z)/16:0/22:5(4Z,7Z,10Z,13Z,16Z)/18:1(11Z)) (SMP28445); Cardiolipin Biosynthesis CL(18:1(11Z)/16:0/22:5(4Z,7Z,10Z,13Z,16Z)/18:1(9Z)) (SMP28446); Cardiolipin Biosynthesis CL(18:1(11Z)/16:0/22:5(4Z,7Z,10Z,13Z,16Z)/22:5(4Z,7Z,10Z,13Z,16Z)) (SMP28447); Cardiolipin Biosynthesis CL(18:1(11Z)/16:0/22:5(4Z,7Z,10Z,13Z,16Z)/22:5(7Z,10Z,13Z,16Z,19Z)) (SMP28448); Cardiolipin Biosynthesis CL(18:1(11Z)/16:0/22:5(7Z,10Z,13Z,16Z,19Z)/16:0) (SMP28449); Cardiolipin Biosynthesis CL(18:1(11Z)/16:0/22:5(7Z,10Z,13Z,16Z,19Z)/18:1(11Z)) (SMP28450); Cardiolipin Biosynthesis CL(18:1(11Z)/16:0/22:5(7Z,10Z,13Z,16Z,19Z)/18:1(9Z)) (SMP28451); Cardiolipin Biosynthesis CL(18:1(11Z)/16:0/22:5(7Z,10Z,13Z,16Z,19Z)/22:5(4Z,7Z,10Z,13Z,16Z)) (SMP28452); Cardiolipin Biosynthesis CL(18:1(11Z)/16:0/22:5(7Z,10Z,13Z,16Z,19Z)/22:5(7Z,10Z,13Z,16Z,19Z)) (SMP28453); Cardiolipin Biosynthesis CL(18:1(11Z)/16:0/22:6(4Z,7Z,10Z,13Z,16Z,19Z)/16:0) (SMP28454); Cardiolipin Biosynthesis CL(18:1(11Z)/16:0/22:6(4Z,7Z,10Z,13Z,16Z,19Z)/18:1(11Z)) (SMP28455); Cardiolipin Biosynthesis CL(18:1(11Z)/16:0/22:6(4Z,7Z,10Z,13Z,16Z,19Z)/18:1(9Z)) (SMP28456); Cardiolipin Biosynthesis CL(18:1(11Z)/16:0/22:6(4Z,7Z,10Z,13Z,16Z,19Z)/22:6(4Z,7Z,10Z,13Z,16Z,19Z)) (SMP28457); Cardiolipin Biosynthesis CL(18:1(11Z)/16:1(9Z)/18:1(11Z)/16:1(9Z)) (SMP28458); Cardiolipin Biosynthesis CL(18:1(11Z)/16:1(9Z)/18:1(11Z)/18:1(11Z)) (SMP28459); Cardiolipin Biosynthesis CL(18:1(11Z)/16:1(9Z)/18:1(11Z)/18:1(9Z)) (SMP28460); Cardiolipin Biosynthesis CL(18:1(11Z)/16:1(9Z)/18:1(11Z)/18:2(9Z,12Z)) (SMP28461); Cardiolipin Biosynthesis CL(18:1(11Z)/16:1(9Z)/18:1(11Z)/20:4(5Z,8Z,11Z,14Z)) (SMP28462); Cardiolipin Biosynthesis CL(18:1(11Z)/16:1(9Z)/18:1(11Z)/22:5(4Z,7Z,10Z,13Z,16Z)) (SMP28463); Cardiolipin Biosynthesis CL(18:1(11Z)/16:1(9Z)/18:1(11Z)/22:5(7Z,10Z,13Z,16Z,19Z)) (SMP28464); Cardiolipin Biosynthesis CL(18:1(11Z)/16:1(9Z)/18:1(11Z)/22:6(4Z,7Z,10Z,13Z,16Z,19Z)) (SMP28465); Cardiolipin Biosynthesis CL(18:1(11Z)/16:1(9Z)/18:1(9Z)/16:0) (SMP28466); Cardiolipin Biosynthesis CL(18:1(11Z)/16:1(9Z)/18:1(9Z)/16:1(9Z)) (SMP28467); Cardiolipin Biosynthesis CL(18:1(11Z)/16:1(9Z)/18:1(9Z)/18:0) (SMP28468); Cardiolipin Biosynthesis CL(18:1(11Z)/16:1(9Z)/18:1(9Z)/18:1(11Z)) (SMP28469); Cardiolipin Biosynthesis CL(18:1(11Z)/16:1(9Z)/18:1(9Z)/18:1(9Z)) (SMP28470); Cardiolipin Biosynthesis CL(18:1(11Z)/16:1(9Z)/18:1(9Z)/18:2(9Z,12Z)) (SMP28471); Cardiolipin Biosynthesis CL(18:1(11Z)/16:1(9Z)/18:1(9Z)/20:4(5Z,8Z,11Z,14Z)) (SMP28472); Cardiolipin Biosynthesis CL(18:1(11Z)/16:1(9Z)/18:1(9Z)/22:5(4Z,7Z,10Z,13Z,16Z)) (SMP28473); Cardiolipin Biosynthesis CL(18:1(11Z)/16:1(9Z)/18:1(9Z)/22:5(7Z,10Z,13Z,16Z,19Z)) (SMP28474); Cardiolipin Biosynthesis CL(18:1(11Z)/16:1(9Z)/18:1(9Z)/22:6(4Z,7Z,10Z,13Z,16Z,19Z)) (SMP28475); Cardiolipin Biosynthesis CL(18:1(11Z)/16:1(9Z)/18:2(9Z,12Z)/16:1(9Z)) (SMP28476); Cardiolipin Biosynthesis CL(18:1(11Z)/16:1(9Z)/18:2(9Z,12Z)/18:1(11Z)) (SMP28477); Cardiolipin Biosynthesis CL(18:1(11Z)/16:1(9Z)/18:2(9Z,12Z)/18:1(9Z)) (SMP28478); Cardiolipin Biosynthesis CL(18:1(11Z)/16:1(9Z)/18:2(9Z,12Z)/18:2(9Z,12Z)) (SMP28479); Cardiolipin Biosynthesis CL(18:1(11Z)/16:1(9Z)/20:4(5Z,8Z,11Z,14Z)/16:1(9Z)) (SMP28480); Cardiolipin Biosynthesis CL(18:1(11Z)/16:1(9Z)/20:4(5Z,8Z,11Z,14Z)/18:1(11Z)) (SMP28481); Cardiolipin Biosynthesis CL(18:1(11Z)/16:1(9Z)/20:4(5Z,8Z,11Z,14Z)/18:1(9Z)) (SMP28482); Cardiolipin Biosynthesis CL(18:1(11Z)/16:1(9Z)/20:4(5Z,8Z,11Z,14Z)/20:4(5Z,8Z,11Z,14Z)) (SMP28483); Cardiolipin Biosynthesis CL(18:1(11Z)/16:1(9Z)/22:5(4Z,7Z,10Z,13Z,16Z)/16:1(9Z)) (SMP28484); Cardiolipin Biosynthesis CL(18:1(11Z)/16:1(9Z)/22:5(4Z,7Z,10Z,13Z,16Z)/18:1(11Z)) (SMP28485); Cardiolipin Biosynthesis CL(18:1(11Z)/16:1(9Z)/22:5(4Z,7Z,10Z,13Z,16Z)/18:1(9Z)) (SMP28486); Cardiolipin Biosynthesis CL(18:1(11Z)/16:1(9Z)/22:5(4Z,7Z,10Z,13Z,16Z)/22:5(4Z,7Z,10Z,13Z,16Z)) (SMP28487); Cardiolipin Biosynthesis CL(18:1(11Z)/16:1(9Z)/22:5(4Z,7Z,10Z,13Z,16Z)/22:5(7Z,10Z,13Z,16Z,19Z)) (SMP28488); Cardiolipin Biosynthesis CL(18:1(11Z)/16:1(9Z)/22:5(7Z,10Z,13Z,16Z,19Z)/16:1(9Z)) (SMP28489); Cardiolipin Biosynthesis CL(18:1(11Z)/16:1(9Z)/22:5(7Z,10Z,13Z,16Z,19Z)/18:1(11Z)) (SMP28490); Cardiolipin Biosynthesis CL(18:1(11Z)/16:1(9Z)/22:5(7Z,10Z,13Z,16Z,19Z)/18:1(9Z)) (SMP28491); Cardiolipin Biosynthesis CL(18:1(11Z)/16:1(9Z)/22:5(7Z,10Z,13Z,16Z,19Z)/22:5(4Z,7Z,10Z,13Z,16Z)) (SMP28492); Cardiolipin Biosynthesis CL(18:1(11Z)/16:1(9Z)/22:5(7Z,10Z,13Z,16Z,19Z)/22:5(7Z,10Z,13Z,16Z,19Z)) (SMP28493); Cardiolipin Biosynthesis CL(18:1(11Z)/16:1(9Z)/22:6(4Z,7Z,10Z,13Z,16Z,19Z)/16:1(9Z)) (SMP28494); Cardiolipin Biosynthesis CL(18:1(11Z)/16:1(9Z)/22:6(4Z,7Z,10Z,13Z,16Z,19Z)/18:1(11Z)) (SMP28495); Cardiolipin Biosynthesis CL(18:1(11Z)/16:1(9Z)/22:6(4Z,7Z,10Z,13Z,16Z,19Z)/18:1(9Z)) (SMP28496); Cardiolipin Biosynthesis CL(18:1(11Z)/16:1(9Z)/22:6(4Z,7Z,10Z,13Z,16Z,19Z)/22:6(4Z,7Z,10Z,13Z,16Z,19Z)) (SMP28497); Cardiolipin Biosynthesis CL(18:1(11Z)/18:0/18:1(11Z)/16:1(9Z)) (SMP28498); Cardiolipin Biosynthesis CL(18:1(11Z)/18:0/18:1(11Z)/18:0) (SMP28499); Cardiolipin Biosynthesis CL(18:1(11Z)/18:0/18:1(11Z)/18:1(11Z)) (SMP28500); Cardiolipin Biosynthesis CL(18:1(11Z)/18:0/18:1(11Z)/18:1(9Z)) (SMP28501); Cardiolipin Biosynthesis CL(18:1(11Z)/18:0/18:1(11Z)/18:2(9Z,12Z)) (SMP28502); Cardiolipin Biosynthesis CL(18:1(11Z)/18:0/18:1(11Z)/20:4(5Z,8Z,11Z,14Z)) (SMP28503); Cardiolipin Biosynthesis CL(18:1(11Z)/18:0/18:1(11Z)/22:5(4Z,7Z,10Z,13Z,16Z)) (SMP28504); Cardiolipin Biosynthesis CL(18:1(11Z)/18:0/18:1(11Z)/22:5(7Z,10Z,13Z,16Z,19Z)) (SMP28505); Cardiolipin Biosynthesis CL(18:1(11Z)/18:0/18:1(11Z)/22:6(4Z,7Z,10Z,13Z,16Z,19Z)) (SMP28506); Cardiolipin Biosynthesis CL(18:1(11Z)/18:0/18:1(9Z)/16:0) (SMP28507); Cardiolipin Biosynthesis CL(18:1(11Z)/18:0/18:1(9Z)/16:1(9Z)) (SMP28508); Cardiolipin Biosynthesis CL(18:1(11Z)/18:0/18:1(9Z)/18:0) (SMP28509); Cardiolipin Biosynthesis CL(18:1(11Z)/18:0/18:1(9Z)/18:1(11Z)) (SMP28510); Cardiolipin Biosynthesis CL(18:1(11Z)/18:0/18:1(9Z)/18:1(9Z)) (SMP28511); Cardiolipin Biosynthesis CL(18:1(11Z)/18:0/18:1(9Z)/18:2(9Z,12Z)) (SMP28512); Cardiolipin Biosynthesis CL(18:1(11Z)/18:0/18:1(9Z)/20:4(5Z,8Z,11Z,14Z)) (SMP28513); Cardiolipin Biosynthesis CL(18:1(11Z)/18:0/18:1(9Z)/22:5(4Z,7Z,10Z,13Z,16Z)) (SMP28514); Cardiolipin Biosynthesis CL(18:1(11Z)/18:0/18:1(9Z)/22:5(7Z,10Z,13Z,16Z,19Z)) (SMP28515); Cardiolipin Biosynthesis CL(18:1(11Z)/18:0/18:1(9Z)/22:6(4Z,7Z,10Z,13Z,16Z,19Z)) (SMP28516); Cardiolipin Biosynthesis CL(18:1(11Z)/18:0/18:2(9Z,12Z)/18:0) (SMP28517); Cardiolipin Biosynthesis CL(18:1(11Z)/18:0/18:2(9Z,12Z)/18:1(11Z)) (SMP28518); Cardiolipin Biosynthesis CL(18:1(11Z)/18:0/18:2(9Z,12Z)/18:1(9Z)) (SMP28519); Cardiolipin Biosynthesis CL(18:1(11Z)/18:0/18:2(9Z,12Z)/18:2(9Z,12Z)) (SMP28520); Cardiolipin Biosynthesis CL(18:1(11Z)/18:0/20:4(5Z,8Z,11Z,14Z)/18:0) (SMP28521); Cardiolipin Biosynthesis CL(18:1(11Z)/18:0/20:4(5Z,8Z,11Z,14Z)/18:1(11Z)) (SMP28522); Cardiolipin Biosynthesis CL(18:1(11Z)/18:0/20:4(5Z,8Z,11Z,14Z)/18:1(9Z)) (SMP28523); Cardiolipin Biosynthesis CL(18:1(11Z)/18:0/20:4(5Z,8Z,11Z,14Z)/20:4(5Z,8Z,11Z,14Z)) (SMP28524); Cardiolipin Biosynthesis CL(18:1(11Z)/18:0/22:5(4Z,7Z,10Z,13Z,16Z)/18:0) (SMP28525); Cardiolipin Biosynthesis CL(18:1(11Z)/18:0/22:5(4Z,7Z,10Z,13Z,16Z)/18:1(11Z)) (SMP28526); Cardiolipin Biosynthesis CL(18:1(11Z)/18:0/22:5(4Z,7Z,10Z,13Z,16Z)/18:1(9Z)) (SMP28527); Cardiolipin Biosynthesis CL(18:1(11Z)/18:0/22:5(4Z,7Z,10Z,13Z,16Z)/22:5(4Z,7Z,10Z,13Z,16Z)) (SMP28528); Cardiolipin Biosynthesis CL(18:1(11Z)/18:0/22:5(4Z,7Z,10Z,13Z,16Z)/22:5(7Z,10Z,13Z,16Z,19Z)) (SMP28529); Cardiolipin Biosynthesis CL(18:1(11Z)/18:0/22:5(7Z,10Z,13Z,16Z,19Z)/18:0) (SMP28530); Cardiolipin Biosynthesis CL(18:1(11Z)/18:0/22:5(7Z,10Z,13Z,16Z,19Z)/18:1(11Z)) (SMP28531); Cardiolipin Biosynthesis CL(18:1(11Z)/18:0/22:5(7Z,10Z,13Z,16Z,19Z)/18:1(9Z)) (SMP28532); Cardiolipin Biosynthesis CL(18:1(11Z)/18:0/22:5(7Z,10Z,13Z,16Z,19Z)/22:5(4Z,7Z,10Z,13Z,16Z)) (SMP28533); Cardiolipin Biosynthesis CL(18:1(11Z)/18:0/22:5(7Z,10Z,13Z,16Z,19Z)/22:5(7Z,10Z,13Z,16Z,19Z)) (SMP28534); Cardiolipin Biosynthesis CL(18:1(11Z)/18:0/22:6(4Z,7Z,10Z,13Z,16Z,19Z)/18:0) (SMP28535); Cardiolipin Biosynthesis CL(18:1(11Z)/18:0/22:6(4Z,7Z,10Z,13Z,16Z,19Z)/18:1(11Z)) (SMP28536); Cardiolipin Biosynthesis CL(18:1(11Z)/18:0/22:6(4Z,7Z,10Z,13Z,16Z,19Z)/18:1(9Z)) (SMP28537); Cardiolipin Biosynthesis CL(18:1(11Z)/18:0/22:6(4Z,7Z,10Z,13Z,16Z,19Z)/22:6(4Z,7Z,10Z,13Z,16Z,19Z)) (SMP28538); Cardiolipin Biosynthesis CL(18:1(11Z)/18:1(11Z)/18:1(11Z)/18:1(11Z)) (SMP28539); Cardiolipin Biosynthesis CL(18:1(11Z)/18:1(11Z)/18:1(11Z)/18:1(9Z)) (SMP28540); Cardiolipin Biosynthesis CL(18:1(11Z)/18:1(11Z)/18:1(11Z)/18:2(9Z,12Z)) (SMP28541); Cardiolipin Biosynthesis CL(18:1(11Z)/18:1(11Z)/18:1(11Z)/20:4(5Z,8Z,11Z,14Z)) (SMP28542); Cardiolipin Biosynthesis CL(18:1(11Z)/18:1(11Z)/18:1(11Z)/22:5(4Z,7Z,10Z,13Z,16Z)) (SMP28543); Cardiolipin Biosynthesis CL(18:1(11Z)/18:1(11Z)/18:1(11Z)/22:5(7Z,10Z,13Z,16Z,19Z)) (SMP28544); Cardiolipin Biosynthesis CL(18:1(11Z)/18:1(11Z)/18:1(11Z)/22:6(4Z,7Z,10Z,13Z,16Z,19Z)) (SMP28545); Cardiolipin Biosynthesis CL(18:1(11Z)/18:1(11Z)/18:1(9Z)/16:0) (SMP28546); Cardiolipin Biosynthesis CL(18:1(11Z)/18:1(11Z)/18:1(9Z)/16:1(9Z)) (SMP28547); Cardiolipin Biosynthesis CL(18:1(11Z)/18:1(11Z)/18:1(9Z)/18:0) (SMP28548); Cardiolipin Biosynthesis CL(18:1(11Z)/18:1(11Z)/18:1(9Z)/18:1(11Z)) (SMP28549); Cardiolipin Biosynthesis CL(18:1(11Z)/18:1(11Z)/18:1(9Z)/18:1(9Z)) (SMP28550); Cardiolipin Biosynthesis CL(18:1(11Z)/18:1(11Z)/18:1(9Z)/18:2(9Z,12Z)) (SMP28551); Cardiolipin Biosynthesis CL(18:1(11Z)/18:1(11Z)/18:1(9Z)/20:4(5Z,8Z,11Z,14Z)) (SMP28552); Cardiolipin Biosynthesis CL(18:1(11Z)/18:1(11Z)/18:1(9Z)/22:5(4Z,7Z,10Z,13Z,16Z)) (SMP28553); Cardiolipin Biosynthesis CL(18:1(11Z)/18:1(11Z)/18:1(9Z)/22:5(7Z,10Z,13Z,16Z,19Z)) (SMP28554); Cardiolipin Biosynthesis CL(18:1(11Z)/18:1(11Z)/18:1(9Z)/22:6(4Z,7Z,10Z,13Z,16Z,19Z)) (SMP28555); Cardiolipin Biosynthesis CL(18:1(11Z)/18:1(11Z)/18:2(9Z,12Z)/16:0) (SMP28556); Cardiolipin Biosynthesis CL(18:1(11Z)/18:1(11Z)/18:2(9Z,12Z)/16:1(9Z)) (SMP28557); Cardiolipin Biosynthesis CL(18:1(11Z)/18:1(11Z)/18:2(9Z,12Z)/18:0) (SMP28558); Cardiolipin Biosynthesis CL(18:1(11Z)/18:1(11Z)/18:2(9Z,12Z)/18:1(11Z)) (SMP28559); Cardiolipin Biosynthesis CL(18:1(11Z)/18:1(11Z)/18:2(9Z,12Z)/18:1(9Z)) (SMP28560); Cardiolipin Biosynthesis CL(18:1(11Z)/18:1(11Z)/18:2(9Z,12Z)/18:2(9Z,12Z)) (SMP28561); Cardiolipin Biosynthesis CL(18:1(11Z)/18:1(11Z)/18:2(9Z,12Z)/20:4(5Z,8Z,11Z,14Z)) (SMP28562); Cardiolipin Biosynthesis CL(18:1(11Z)/18:1(11Z)/18:2(9Z,12Z)/22:5(4Z,7Z,10Z,13Z,16Z)) (SMP28563); Cardiolipin Biosynthesis CL(18:1(11Z)/18:1(11Z)/18:2(9Z,12Z)/22:5(7Z,10Z,13Z,16Z,19Z)) (SMP28564); Cardiolipin Biosynthesis CL(18:1(11Z)/18:1(11Z)/18:2(9Z,12Z)/22:6(4Z,7Z,10Z,13Z,16Z,19Z)) (SMP28565); Cardiolipin Biosynthesis CL(18:1(11Z)/18:1(11Z)/20:4(5Z,8Z,11Z,14Z)/16:0) (SMP28566); Cardiolipin Biosynthesis CL(18:1(11Z)/18:1(11Z)/20:4(5Z,8Z,11Z,14Z)/16:1(9Z)) (SMP28567); Cardiolipin Biosynthesis CL(18:1(11Z)/18:1(11Z)/20:4(5Z,8Z,11Z,14Z)/18:0) (SMP28568); Cardiolipin Biosynthesis CL(18:1(11Z)/18:1(11Z)/20:4(5Z,8Z,11Z,14Z)/18:1(11Z)) (SMP28569); Cardiolipin Biosynthesis CL(18:1(11Z)/18:1(11Z)/20:4(5Z,8Z,11Z,14Z)/18:1(9Z)) (SMP28570); Cardiolipin Biosynthesis CL(18:1(11Z)/18:1(11Z)/20:4(5Z,8Z,11Z,14Z)/18:2(9Z,12Z)) (SMP28571); Cardiolipin Biosynthesis CL(18:1(11Z)/18:1(11Z)/20:4(5Z,8Z,11Z,14Z)/20:4(5Z,8Z,11Z,14Z)) (SMP28572); Cardiolipin Biosynthesis CL(18:1(11Z)/18:1(11Z)/20:4(5Z,8Z,11Z,14Z)/22:5(4Z,7Z,10Z,13Z,16Z)) (SMP28573); Cardiolipin Biosynthesis CL(18:1(11Z)/18:1(11Z)/20:4(5Z,8Z,11Z,14Z)/22:5(7Z,10Z,13Z,16Z,19Z)) (SMP28574); Cardiolipin Biosynthesis CL(18:1(11Z)/18:1(11Z)/20:4(5Z,8Z,11Z,14Z)/22:6(4Z,7Z,10Z,13Z,16Z,19Z)) (SMP28575); Cardiolipin Biosynthesis CL(18:1(11Z)/18:1(11Z)/22:5(4Z,7Z,10Z,13Z,16Z)/16:0) (SMP28576); Cardiolipin Biosynthesis CL(18:1(11Z)/18:1(11Z)/22:5(4Z,7Z,10Z,13Z,16Z)/16:1(9Z)) (SMP28577); Cardiolipin Biosynthesis CL(18:1(11Z)/18:1(11Z)/22:5(4Z,7Z,10Z,13Z,16Z)/18:0) (SMP28578); Cardiolipin Biosynthesis CL(18:1(11Z)/18:1(11Z)/22:5(4Z,7Z,10Z,13Z,16Z)/18:1(11Z)) (SMP28579); Cardiolipin Biosynthesis CL(18:1(11Z)/18:1(11Z)/22:5(4Z,7Z,10Z,13Z,16Z)/18:1(9Z)) (SMP28580); Cardiolipin Biosynthesis CL(18:1(11Z)/18:1(11Z)/22:5(4Z,7Z,10Z,13Z,16Z)/18:2(9Z,12Z)) (SMP28581); Cardiolipin Biosynthesis CL(18:1(11Z)/18:1(11Z)/22:5(4Z,7Z,10Z,13Z,16Z)/20:4(5Z,8Z,11Z,14Z)) (SMP28582); Cardiolipin Biosynthesis CL(18:1(11Z)/18:1(11Z)/22:5(4Z,7Z,10Z,13Z,16Z)/22:5(4Z,7Z,10Z,13Z,16Z)) (SMP28583); Cardiolipin Biosynthesis CL(18:1(11Z)/18:1(11Z)/22:5(4Z,7Z,10Z,13Z,16Z)/22:5(7Z,10Z,13Z,16Z,19Z)) (SMP28584); Cardiolipin Biosynthesis CL(18:1(11Z)/18:1(11Z)/22:5(4Z,7Z,10Z,13Z,16Z)/22:6(4Z,7Z,10Z,13Z,16Z,19Z)) (SMP28585); Cardiolipin Biosynthesis CL(18:1(11Z)/18:1(11Z)/22:5(7Z,10Z,13Z,16Z,19Z)/16:0) (SMP28586); Cardiolipin Biosynthesis CL(18:1(11Z)/18:1(11Z)/22:5(7Z,10Z,13Z,16Z,19Z)/16:1(9Z)) (SMP28587); Cardiolipin Biosynthesis CL(18:1(11Z)/18:1(11Z)/22:5(7Z,10Z,13Z,16Z,19Z)/18:0) (SMP28588); Cardiolipin Biosynthesis CL(18:1(11Z)/18:1(11Z)/22:5(7Z,10Z,13Z,16Z,19Z)/18:1(11Z)) (SMP28589); Cardiolipin Biosynthesis CL(18:1(11Z)/18:1(11Z)/22:5(7Z,10Z,13Z,16Z,19Z)/18:1(9Z)) (SMP28590); Cardiolipin Biosynthesis CL(18:1(11Z)/18:1(11Z)/22:5(7Z,10Z,13Z,16Z,19Z)/18:2(9Z,12Z)) (SMP28591); Cardiolipin Biosynthesis CL(18:1(11Z)/18:1(11Z)/22:5(7Z,10Z,13Z,16Z,19Z)/20:4(5Z,8Z,11Z,14Z)) (SMP28592); Cardiolipin Biosynthesis CL(18:1(11Z)/18:1(11Z)/22:5(7Z,10Z,13Z,16Z,19Z)/22:5(4Z,7Z,10Z,13Z,16Z)) (SMP28593); Cardiolipin Biosynthesis CL(18:1(11Z)/18:1(11Z)/22:5(7Z,10Z,13Z,16Z,19Z)/22:5(7Z,10Z,13Z,16Z,19Z)) (SMP28594); Cardiolipin Biosynthesis CL(18:1(11Z)/18:1(11Z)/22:5(7Z,10Z,13Z,16Z,19Z)/22:6(4Z,7Z,10Z,13Z,16Z,19Z)) (SMP28595); Cardiolipin Biosynthesis CL(18:1(11Z)/18:1(11Z)/22:6(4Z,7Z,10Z,13Z,16Z,19Z)/16:0) (SMP28596); Cardiolipin Biosynthesis CL(18:1(11Z)/18:1(11Z)/22:6(4Z,7Z,10Z,13Z,16Z,19Z)/16:1(9Z)) (SMP28597); Cardiolipin Biosynthesis CL(18:1(11Z)/18:1(11Z)/22:6(4Z,7Z,10Z,13Z,16Z,19Z)/18:0) (SMP28598); Cardiolipin Biosynthesis CL(18:1(11Z)/18:1(11Z)/22:6(4Z,7Z,10Z,13Z,16Z,19Z)/18:1(11Z)) (SMP28599); Cardiolipin Biosynthesis CL(18:1(11Z)/18:1(11Z)/22:6(4Z,7Z,10Z,13Z,16Z,19Z)/18:1(9Z)) (SMP28600); Cardiolipin Biosynthesis CL(18:1(11Z)/18:1(11Z)/22:6(4Z,7Z,10Z,13Z,16Z,19Z)/18:2(9Z,12Z)) (SMP28601); Cardiolipin Biosynthesis CL(18:1(11Z)/18:1(11Z)/22:6(4Z,7Z,10Z,13Z,16Z,19Z)/20:4(5Z,8Z,11Z,14Z)) (SMP28602); Cardiolipin Biosynthesis CL(18:1(11Z)/18:1(11Z)/22:6(4Z,7Z,10Z,13Z,16Z,19Z)/22:5(4Z,7Z,10Z,13Z,16Z)) (SMP28603); Cardiolipin Biosynthesis CL(18:1(11Z)/18:1(11Z)/22:6(4Z,7Z,10Z,13Z,16Z,19Z)/22:5(7Z,10Z,13Z,16Z,19Z)) (SMP28604); Cardiolipin Biosynthesis CL(18:1(11Z)/18:1(11Z)/22:6(4Z,7Z,10Z,13Z,16Z,19Z)/22:6(4Z,7Z,10Z,13Z,16Z,19Z)) (SMP28605); Cardiolipin Biosynthesis CL(18:1(11Z)/18:1(9Z)/18:1(11Z)/18:1(9Z)) (SMP28606); Cardiolipin Biosynthesis CL(18:1(11Z)/18:1(9Z)/18:1(11Z)/18:2(9Z,12Z)) (SMP28607); Cardiolipin Biosynthesis CL(18:1(11Z)/18:1(9Z)/18:1(11Z)/20:4(5Z,8Z,11Z,14Z)) (SMP28608); Cardiolipin Biosynthesis CL(18:1(11Z)/18:1(9Z)/18:1(11Z)/22:5(4Z,7Z,10Z,13Z,16Z)) (SMP28609); Cardiolipin Biosynthesis CL(18:1(11Z)/18:1(9Z)/18:1(11Z)/22:5(7Z,10Z,13Z,16Z,19Z)) (SMP28610); Cardiolipin Biosynthesis CL(18:1(11Z)/18:1(9Z)/18:1(11Z)/22:6(4Z,7Z,10Z,13Z,16Z,19Z)) (SMP28611); Cardiolipin Biosynthesis CL(18:1(11Z)/18:1(9Z)/18:1(9Z)/16:0) (SMP28612); Cardiolipin Biosynthesis CL(18:1(11Z)/18:1(9Z)/18:1(9Z)/16:1(9Z)) (SMP28613); Cardiolipin Biosynthesis CL(18:1(11Z)/18:1(9Z)/18:1(9Z)/18:0) (SMP28614); Cardiolipin Biosynthesis CL(18:1(11Z)/18:1(9Z)/18:1(9Z)/18:1(11Z)) (SMP28615); Cardiolipin Biosynthesis CL(18:1(11Z)/18:1(9Z)/18:1(9Z)/18:1(9Z)) (SMP28616); Cardiolipin Biosynthesis CL(18:1(11Z)/18:1(9Z)/18:1(9Z)/18:2(9Z,12Z)) (SMP28617); Cardiolipin Biosynthesis CL(18:1(11Z)/18:1(9Z)/18:1(9Z)/20:4(5Z,8Z,11Z,14Z)) (SMP28618); Cardiolipin Biosynthesis CL(18:1(11Z)/18:1(9Z)/18:1(9Z)/22:5(4Z,7Z,10Z,13Z,16Z)) (SMP28619); Cardiolipin Biosynthesis CL(18:1(11Z)/18:1(9Z)/18:1(9Z)/22:5(7Z,10Z,13Z,16Z,19Z)) (SMP28620); Cardiolipin Biosynthesis CL(18:1(11Z)/18:1(9Z)/18:1(9Z)/22:6(4Z,7Z,10Z,13Z,16Z,19Z)) (SMP28621); Cardiolipin Biosynthesis CL(18:1(11Z)/18:1(9Z)/18:2(9Z,12Z)/16:0) (SMP28622); Cardiolipin Biosynthesis CL(18:1(11Z)/18:1(9Z)/18:2(9Z,12Z)/16:1(9Z)) (SMP28623); Cardiolipin Biosynthesis CL(18:1(11Z)/18:1(9Z)/18:2(9Z,12Z)/18:0) (SMP28624); Cardiolipin Biosynthesis CL(18:1(11Z)/18:1(9Z)/18:2(9Z,12Z)/18:1(11Z)) (SMP28625); Cardiolipin Biosynthesis CL(18:1(11Z)/18:1(9Z)/18:2(9Z,12Z)/18:1(9Z)) (SMP28626); Cardiolipin Biosynthesis CL(18:1(11Z)/18:1(9Z)/18:2(9Z,12Z)/18:2(9Z,12Z)) (SMP28627); Cardiolipin Biosynthesis CL(18:1(11Z)/18:1(9Z)/18:2(9Z,12Z)/20:4(5Z,8Z,11Z,14Z)) (SMP28628); Cardiolipin Biosynthesis CL(18:1(11Z)/18:1(9Z)/18:2(9Z,12Z)/22:5(4Z,7Z,10Z,13Z,16Z)) (SMP28629); Cardiolipin Biosynthesis CL(18:1(11Z)/18:1(9Z)/18:2(9Z,12Z)/22:5(7Z,10Z,13Z,16Z,19Z)) (SMP28630); Cardiolipin Biosynthesis CL(18:1(11Z)/18:1(9Z)/18:2(9Z,12Z)/22:6(4Z,7Z,10Z,13Z,16Z,19Z)) (SMP28631); Cardiolipin Biosynthesis CL(18:1(11Z)/18:1(9Z)/20:4(5Z,8Z,11Z,14Z)/16:0) (SMP28632); Cardiolipin Biosynthesis CL(18:1(11Z)/18:1(9Z)/20:4(5Z,8Z,11Z,14Z)/16:1(9Z)) (SMP28633); Cardiolipin Biosynthesis CL(18:1(11Z)/18:1(9Z)/20:4(5Z,8Z,11Z,14Z)/18:0) (SMP28634); Cardiolipin Biosynthesis CL(18:1(11Z)/18:1(9Z)/20:4(5Z,8Z,11Z,14Z)/18:1(11Z)) (SMP28635); Cardiolipin Biosynthesis CL(18:1(11Z)/18:1(9Z)/20:4(5Z,8Z,11Z,14Z)/18:1(9Z)) (SMP28636); Cardiolipin Biosynthesis CL(18:1(11Z)/18:1(9Z)/20:4(5Z,8Z,11Z,14Z)/18:2(9Z,12Z)) (SMP28637); Cardiolipin Biosynthesis CL(18:1(11Z)/18:1(9Z)/20:4(5Z,8Z,11Z,14Z)/20:4(5Z,8Z,11Z,14Z)) (SMP28638); Cardiolipin Biosynthesis CL(18:1(11Z)/18:1(9Z)/20:4(5Z,8Z,11Z,14Z)/22:5(4Z,7Z,10Z,13Z,16Z)) (SMP28639); Cardiolipin Biosynthesis CL(18:1(11Z)/18:1(9Z)/20:4(5Z,8Z,11Z,14Z)/22:5(7Z,10Z,13Z,16Z,19Z)) (SMP28640); Cardiolipin Biosynthesis CL(18:1(11Z)/18:1(9Z)/20:4(5Z,8Z,11Z,14Z)/22:6(4Z,7Z,10Z,13Z,16Z,19Z)) (SMP28641); Cardiolipin Biosynthesis CL(18:1(11Z)/18:1(9Z)/22:5(4Z,7Z,10Z,13Z,16Z)/16:0) (SMP28642); Cardiolipin Biosynthesis CL(18:1(11Z)/18:1(9Z)/22:5(4Z,7Z,10Z,13Z,16Z)/16:1(9Z)) (SMP28643); Cardiolipin Biosynthesis CL(18:1(11Z)/18:1(9Z)/22:5(4Z,7Z,10Z,13Z,16Z)/18:0) (SMP28644); Cardiolipin Biosynthesis CL(18:1(11Z)/18:1(9Z)/22:5(4Z,7Z,10Z,13Z,16Z)/18:1(11Z)) (SMP28645); Cardiolipin Biosynthesis CL(18:1(11Z)/18:1(9Z)/22:5(4Z,7Z,10Z,13Z,16Z)/18:1(9Z)) (SMP28646); Cardiolipin Biosynthesis CL(18:1(11Z)/18:1(9Z)/22:5(4Z,7Z,10Z,13Z,16Z)/18:2(9Z,12Z)) (SMP28647); Cardiolipin Biosynthesis CL(18:1(11Z)/18:1(9Z)/22:5(4Z,7Z,10Z,13Z,16Z)/20:4(5Z,8Z,11Z,14Z)) (SMP28648); Cardiolipin Biosynthesis CL(18:1(11Z)/18:1(9Z)/22:5(4Z,7Z,10Z,13Z,16Z)/22:5(4Z,7Z,10Z,13Z,16Z)) (SMP28649); Cardiolipin Biosynthesis CL(18:1(11Z)/18:1(9Z)/22:5(4Z,7Z,10Z,13Z,16Z)/22:5(7Z,10Z,13Z,16Z,19Z)) (SMP28650); Cardiolipin Biosynthesis CL(18:1(11Z)/18:1(9Z)/22:5(4Z,7Z,10Z,13Z,16Z)/22:6(4Z,7Z,10Z,13Z,16Z,19Z)) (SMP28651); Cardiolipin Biosynthesis CL(18:1(11Z)/18:1(9Z)/22:5(7Z,10Z,13Z,16Z,19Z)/16:0) (SMP28652); Cardiolipin Biosynthesis CL(18:1(11Z)/18:1(9Z)/22:5(7Z,10Z,13Z,16Z,19Z)/16:1(9Z)) (SMP28653); Cardiolipin Biosynthesis CL(18:1(11Z)/18:1(9Z)/22:5(7Z,10Z,13Z,16Z,19Z)/18:0) (SMP28654); Cardiolipin Biosynthesis CL(18:1(11Z)/18:1(9Z)/22:5(7Z,10Z,13Z,16Z,19Z)/18:1(11Z)) (SMP28655); Cardiolipin Biosynthesis CL(18:1(11Z)/18:1(9Z)/22:5(7Z,10Z,13Z,16Z,19Z)/18:1(9Z)) (SMP28656); Cardiolipin Biosynthesis CL(18:1(11Z)/18:1(9Z)/22:5(7Z,10Z,13Z,16Z,19Z)/18:2(9Z,12Z)) (SMP28657); Cardiolipin Biosynthesis CL(18:1(11Z)/18:1(9Z)/22:5(7Z,10Z,13Z,16Z,19Z)/20:4(5Z,8Z,11Z,14Z)) (SMP28658); Cardiolipin Biosynthesis CL(18:1(11Z)/18:1(9Z)/22:5(7Z,10Z,13Z,16Z,19Z)/22:5(4Z,7Z,10Z,13Z,16Z)) (SMP28659); Cardiolipin Biosynthesis CL(18:1(11Z)/18:1(9Z)/22:5(7Z,10Z,13Z,16Z,19Z)/22:5(7Z,10Z,13Z,16Z,19Z)) (SMP28660); Cardiolipin Biosynthesis CL(18:1(11Z)/18:1(9Z)/22:5(7Z,10Z,13Z,16Z,19Z)/22:6(4Z,7Z,10Z,13Z,16Z,19Z)) (SMP28661); Cardiolipin Biosynthesis CL(18:1(11Z)/18:1(9Z)/22:6(4Z,7Z,10Z,13Z,16Z,19Z)/16:0) (SMP28662); Cardiolipin Biosynthesis CL(18:1(11Z)/18:1(9Z)/22:6(4Z,7Z,10Z,13Z,16Z,19Z)/16:1(9Z)) (SMP28663); Cardiolipin Biosynthesis CL(18:1(11Z)/18:1(9Z)/22:6(4Z,7Z,10Z,13Z,16Z,19Z)/18:0) (SMP28664); Cardiolipin Biosynthesis CL(18:1(11Z)/18:1(9Z)/22:6(4Z,7Z,10Z,13Z,16Z,19Z)/18:1(11Z)) (SMP28665); Cardiolipin Biosynthesis CL(18:1(11Z)/18:1(9Z)/22:6(4Z,7Z,10Z,13Z,16Z,19Z)/18:1(9Z)) (SMP28666); Cardiolipin Biosynthesis CL(18:1(11Z)/18:1(9Z)/22:6(4Z,7Z,10Z,13Z,16Z,19Z)/18:2(9Z,12Z)) (SMP28667); Cardiolipin Biosynthesis CL(18:1(11Z)/18:1(9Z)/22:6(4Z,7Z,10Z,13Z,16Z,19Z)/20:4(5Z,8Z,11Z,14Z)) (SMP28668); Cardiolipin Biosynthesis CL(18:1(11Z)/18:1(9Z)/22:6(4Z,7Z,10Z,13Z,16Z,19Z)/22:5(4Z,7Z,10Z,13Z,16Z)) (SMP28669); Cardiolipin Biosynthesis CL(18:1(11Z)/18:1(9Z)/22:6(4Z,7Z,10Z,13Z,16Z,19Z)/22:5(7Z,10Z,13Z,16Z,19Z)) (SMP28670); Cardiolipin Biosynthesis CL(18:1(11Z)/18:1(9Z)/22:6(4Z,7Z,10Z,13Z,16Z,19Z)/22:6(4Z,7Z,10Z,13Z,16Z,19Z)) (SMP28671); Cardiolipin Biosynthesis CL(18:1(11Z)/18:2(9Z,12Z)/18:1(11Z)/18:2(9Z,12Z)) (SMP28672)